One subsystem of GCA_029023865.1 (dienerlab/2026_strain_course), a genome-scale metabolic model of an organism or community that the file does not name: 3 reactions and 3 genes.

1. dTTP:alpha-D-glucose-1-phosphate thymidylyltransferase, EC 2.7.7.24
   Glucose-1-phosphate + TTP <=> PPi + dTDPglucose  (cytosol)
   Genes: CP118969_1_198

2. dTDPglucose 4,6-hydro-lyase, EC 4.2.1.46
   dTDPglucose => H2O + dTDP-4-oxo-6-deoxy-D-glucose  (cytosol)
   Genes: CP118969_1_201

3. dTDP-4-amino-4,6-dideoxy-D-glucose acetyltransferase, EC 2.3.1.39
   Acetyl-CoA + dTDP-4-amino-4,6-dideoxy-D-galactose => H+ + CoA + dTDP-4-acetamido-4,6-dideoxy-D-galactose  (cytosol)
   Genes: CP118969_1_1754

Genes: CP118969_1_198, CP118969_1_201, CP118969_1_1754

Subsystem: dTDP-N-acetylthomosamine biosynthesis